One subsystem of Lactobacillus rhamnosus strain Lrh29 (Tjmoutinho/Lactobacillus), a genome-scale metabolic model of Lacticaseibacillus rhamnosus: 12 reactions and 5 genes.
The model file names no subsystems; reactions are grouped by the subsystem or pathway that their identifiers have in BiGG, VMH, KEGG or MetaCyc, so a group may be only a fragment of its pathway.

1. [Acyl-carrier-protein] acetyltransferase
   CoA + H+ + hexadecanoyl-acp <-> Palmitoyl-CoA + ACP  (cytosol)
   Genes: 47715_._141_._peg_._1521

2. Malonyl-CoA:[acyl-carrier-protein] S-malonyltransferase, EC 2.3.1.39, 2.3.1.85, 2.3.1.86
   H+ + Malonyl-CoA + ACP <-> CoA + Malonyl-acyl-carrierprotein-  (cytosol)
   Genes: 47715_._141_._peg_._1521

3. butyryl-[acyl-carrier protein]:malonyl-[acyl-carrier-protein] C-acyltransferase (decarboxylating), EC 2.3.1.179, 2.3.1.180, 2.3.1.41
   Butyryl-ACP + Malonyl-acyl-carrierprotein- -> CO2 + 3-Oxohexanoyl-[acp] + ACP  (cytosol)
   Genes: 47715_._141_._peg_._1519 and 47715_._141_._peg_._1524

4. acetyl-CoA:[acyl-carrier-protein] S-acetyltransferase, EC 2.3.1.179, 2.3.1.180, 2.3.1.38
   Acetyl-CoA + ACP <-> CoA + Acetyl-ACP  (cytosol)
   Genes: 47715_._141_._peg_._1519 and 47715_._141_._peg_._1524

5. Acyl-[acyl-carrier-protein]:malonyl-[acyl-carrier-protein] C-acyltransferase (decarboxylating), EC 2.3.1.179, 2.3.1.180, 2.3.1.41
   Malonyl-acyl-carrierprotein- + Acetyl-ACP -> CO2 + Acetoacetyl-ACP + ACP  (cytosol)
   Genes: 47715_._141_._peg_._1519 and 47715_._141_._peg_._1524

6. hexanoyl-[acyl-carrier protein]:malonyl-[acyl-carrier-protein] C-acyltransferase (decarboxylating), EC 2.3.1.179, 2.3.1.180, 2.3.1.41
   H+ + Hexanoyl-ACP + Malonyl-acyl-carrierprotein- -> CO2 + 3-oxooctanoyl-acp + ACP  (cytosol)
   Genes: 47715_._141_._peg_._1519 and 47715_._141_._peg_._1524

7. Decanoyl-[acyl-carrier protein]:malonyl-[acyl-carrier-protein] C-acyltransferase (decarboxylating), EC 2.3.1.179, 2.3.1.180, 2.3.1.41
   Decanoyl-ACP + Malonyl-acyl-carrierprotein- -> CO2 + 3-oxododecanoyl-acp + ACP  (cytosol)
   Genes: 47715_._141_._peg_._1519 and 47715_._141_._peg_._1524

8. dodecanoyl-[acyl-carrier-protein]:malonyl-[acyl-carrier-protein] C-acyltransferase (decarboxylating), EC 2.3.1.179, 2.3.1.180, 2.3.1.41
   Dodecanoyl-ACP + Malonyl-acyl-carrierprotein- -> CO2 + 3-oxotetradecanoyl-acp + ACP  (cytosol)
   Genes: 47715_._141_._peg_._1519 and 47715_._141_._peg_._1524

9. Tetradecanoyl-[acyl-carrier protein]:malonyl-[acyl-carrier-protein] C-acyltransferase (decarboxylating), EC 2.3.1.179, 2.3.1.180, 2.3.1.41
   Myristoyl-ACP + Malonyl-acyl-carrierprotein- -> CO2 + 3-oxohexadecanoyl-acp + ACP  (cytosol)
   Genes: 47715_._141_._peg_._1519 and 47715_._141_._peg_._1524

10. Octanoyl-[acyl-carrier protein]:malonyl-[acyl-carrier-protein] C-acyltransferase (decarboxylating), EC 2.3.1.179, 2.3.1.180, 2.3.1.41
   Octanoyl-ACP + Malonyl-acyl-carrierprotein- -> CO2 + 3-oxodecanoyl-acp + ACP  (cytosol)
   Genes: 47715_._141_._peg_._1519 and 47715_._141_._peg_._1524

11. Palmitate:CoA ligase (AMP-forming), EC 6.2.1.3
   ATP + CoA + Palmitate -> PPi + AMP + H+ + Palmitoyl-CoA  (cytosol)
   Genes: 47715_._141_._peg_._242

12. Acetyl-CoA:carbon-dioxide ligase (ADP-forming), EC 6.4.1.2
   ATP + Acetyl-CoA + H2CO3 <-> ADP + Phosphate + H+ + Malonyl-CoA  (cytosol)
   Genes: 47715_._141_._peg_._3386

Subsystem: Fatty acid biosynthesis